One subsystem of Path2Models BMID000000142726, a genome-scale metabolic model of Streptococcus pyogenes M1 476: 12 reactions and 9 genes.
The model assigns no subsystems; reactions are grouped by the KEGG pathway of their KEGG reaction, so a group may be only a fragment of its pathway. Arrows are two-way because the pipeline did not curate directions.

- 3-methyl-2-oxobutanoate + L-glutamate <-> L-valine zwitterion + 2-oxoglutarate in the intracellular. L-Valine:2-oxoglutarate aminotransferase (EC 2.6.1.42, 2.6.1.6), encoded by M1GAS476_0776 or M1GAS476_1591. KEGG R01214.
- H(+) + CoA + ADP <-> ATP + 3'-dephospho-CoA(2-) in the intracellular. ATP:dephospho-CoA 3'-phosphotransferase (EC 2.7.1.24), encoded by M1GAS476_0465. KEGG R00130.
- H(+) + ATP + D-pantetheine 4'-phosphate <-> diphosphate(3-) + 3'-dephospho-CoA(2-) in the intracellular. ATP:pantetheine-4'-phosphate adenylyltransferase (EC 2.7.7.3), encoded by M1GAS476_1331. KEGG R03035.
- H2O + 3'-dephospho-CoA(2-) <-> 2 H(+) + AMP + D-pantetheine 4'-phosphate in the intracellular. Dephospho-CoA nucleotidohydrolase (EC 3.6.1.9), encoded by M1GAS476_1331. KEGG R03036.
- H(+) + D-pantetheine 4'-phosphate + ADP <-> pantetheine + ATP in the intracellular. ATP:pantothenate 4'-phosphotransferase (EC 2.7.1.33, 2.7.1.34), encoded by M1GAS476_1003. KEGG R02971.
- H(+) + N-[(R)-4-phosphonatopantothenoyl]-L-cysteinate <-> CO(2) + D-pantetheine 4'-phosphate in the intracellular. N-[(R)-4'-Phosphopantothenoyl]-L-cysteine carboxy-lyase (EC 4.1.1.36), encoded by M1GAS476_0994. KEGG R03269.
- H(+) + diphosphate(3-) + AMP + N-[(R)-4-phosphonatopantothenoyl]-L-cysteinate <-> ATP + (R)-4'-phosphopantothenate + L-cysteine zwitterion in the intracellular. (R)-4'-Phosphopantothenate:L-cysteine ligase (EC 6.3.2.5), encoded by M1GAS476_0993. KEGG R04230.
- (R)-4'-phosphopantothenate + L-cysteine zwitterion + CTP(3-) <-> H(+) + diphosphate(3-) + CMP + N-[(R)-4-phosphonatopantothenoyl]-L-cysteinate in the intracellular. (R)-4'-Phosphopantothenate:L-cysteine ligase (EC 6.3.2.5), encoded by M1GAS476_0993. KEGG R04231.
- H(+) + N-[(R)-4-phosphonatopantothenoyl]-L-cysteinate + ADP <-> ATP + N-[(R)-pantothenoyl]-L-cysteinate in the intracellular. ATP:pantothenate 4'-phosphotransferase (EC 2.7.1.33), encoded by M1GAS476_1003. KEGG R04391.
- H(+) + (R)-4'-phosphopantothenate + ADP <-> ATP + (R)-pantothenate in the intracellular. ATP:pantothenate 4'-phosphotransferase (EC 2.7.1.33), encoded by M1GAS476_1003. KEGG R03018.
- CoA + apo-[acyl-carrier protein] <-> adenosine 3',5'-bisphosphate + holo-[acyl-carrier protein] in the intracellular. CoA:apo-[acyl-carrier-protein] pantetheinephosphotransferase (EC 2.7.8.-, 2.7.8.7), encoded by M1GAS476_1612. KEGG R01625.
- H(+) + NADPH + 2-dehydropantoate <-> NADP(+) + (R)-pantoate in the intracellular. (R)-Pantoate:NADP+ 2-oxidoreductase (EC 1.1.1.169), encoded by M1GAS476_0719. KEGG R02472.

Genes: M1GAS476_0776, M1GAS476_1591, M1GAS476_0465, M1GAS476_1612, M1GAS476_1003, M1GAS476_0994, M1GAS476_0993, M1GAS476_0719, M1GAS476_1331

Subsystem: Pantothenate and CoA biosynthesis